tRNA metabolism in Saccharomyces cerevisiae S288C
Subsystem of Model Exported from COBRA Toolbox (hongzhonglu/yeast_GEM_multi_omics_analysis), a genome-scale metabolic model of Saccharomyces cerevisiae S288C. It holds 24 reactions and 25 genes.

- ATP + L-alanine + tRNA(Ala) => Ala-tRNA(Ala) + AMP + diphosphate in the cytoplasm. alanyl-tRNA synthetase, encoded by ALA1.
- ATP + L-arginine + tRNA(Arg) => AMP + Arg-tRNA(Arg) + diphosphate in the cytoplasm. arginyl-tRNA synthetase, encoded by YDR341C.
- ATP + L-asparagine + tRNA(Asn) => AMP + Asn-tRNA(Asn) + diphosphate in the cytoplasm. Asparaginyl-tRNA synthetase, encoded by DED81.
- ATP + L-aspartate + tRNA(Asp) => AMP + Asp-tRNA(Asp) + diphosphate in the cytoplasm. Aspartyl-tRNA synthetase, encoded by DPS1.
- ATP + L-cysteine + tRNA(Cys) => AMP + Cys-tRNA(Cys) + diphosphate in the cytoplasm. cysteinyl-tRNA synthetase, encoded by CRS1.
- ATP + L-glutamine + tRNA(Gln) => AMP + diphosphate + Gln-tRNA(Gln) in the cytoplasm. glutaminyl-tRNA synthetase, encoded by GLN4.
- ATP + L-glutamate + tRNA(Glu) => AMP + diphosphate + Glu-tRNA(Glu) in the cytoplasm. glutamyl-tRNA synthetase, encoded by GUS1.
- ATP + L-glutamate + tRNA(Glu) => AMP + diphosphate + Glu-tRNA(Glu) in the cytoplasm. glutamyl-tRNA synthetase, encoded by MSE1.
- ATP + L-glycine + tRNA(Gly) => AMP + diphosphate + Gly-tRNA(Gly) in the cytoplasm. glycyl-tRNA synthetase, encoded by GRS1 or GRS2.
- ATP + L-histidine + tRNA(His) => AMP + diphosphate + His-tRNA(His) in the cytoplasm. histidyl-tRNA synthetase, encoded by HTS1.
- ATP + L-histidine + tRNA(His) => AMP + diphosphate + His-tRNA(His) in the cytoplasm. histidyl-tRNA synthetase, encoded by HTS1.
- ATP + L-isoleucine + tRNA(Ile) => AMP + diphosphate + Ile-tRNA(Ile) in the cytoplasm. isoleucyl-tRNA synthetase, encoded by ILS1.
- ATP + L-leucine + tRNA(Leu) => AMP + diphosphate + Leu-tRNA(Leu) in the cytoplasm. leucyl-tRNA synthetase, encoded by CDC60.
- ATP + L-lysine + tRNA(Lys) => AMP + diphosphate + Lys-tRNA(Lys) in the cytoplasm. lysyl-tRNA synthetase, encoded by KRS1.
- ATP + L-lysine + tRNA(Lys) => AMP + diphosphate + Lys-tRNA(Lys) in the cytoplasm. lysyl-tRNA synthetase, encoded by MSK1.
- ATP + L-methionine + tRNA(Met) => AMP + diphosphate + Met-tRNA(Met) in the cytoplasm. methionyl-tRNA synthetase, encoded by MES1.
- ATP + L-phenylalanine + tRNA(Phe) => AMP + diphosphate + Phe-tRNA(Phe) in the cytoplasm. phenylalanyl-tRNA synthetase, encoded by FRS2 and FRS1.
- ATP + L-proline + tRNA(Pro) => AMP + diphosphate + Pro-tRNA(Pro) in the cytoplasm. prolyl-tRNA synthetase, encoded by YHR020W. model.S(601,719) curated (PR #222)
- ATP + L-serine + tRNA(Ser) => AMP + diphosphate + Ser-tRNA(Ser) in the cytoplasm. seryl-tRNA synthetase, encoded by SES1 or DIA4.
- ATP + L-threonine + tRNA(Thr) => AMP + diphosphate + Thr-tRNA(Thr) in the cytoplasm. threonyl-tRNA synthetase, encoded by THS1.
- ATP + L-tryptophan + tRNA(Trp) => AMP + diphosphate + Trp-tRNA(Trp) in the cytoplasm. tryptophanyl-tRNA synthetase, encoded by WRS1.
- ATP + L-tyrosine + tRNA(Tyr) => AMP + diphosphate + Tyr-tRNA(Tyr) in the cytoplasm. tyrosyl-tRNA synthetase, encoded by TYS1.
- ATP + L-valine + tRNA(Val) => AMP + diphosphate + Val-tRNA(Val) in the cytoplasm. valyl-tRNA synthetase, encoded by VAS1.
- ATP + L-valine + tRNA(Val) => AMP + diphosphate + Val-tRNA(Val) in the cytoplasm. valyl-tRNA synthetase, encoded by VAS1.

Genes: ALA1, YDR341C, DED81, DPS1, CRS1, GLN4, GUS1, MSE1, GRS1, GRS2, HTS1, ILS1, CDC60, KRS1, MSK1, MES1, FRS2, FRS1, YHR020W, SES1, DIA4, THS1, WRS1, TYS1, VAS1